Purine metabolism in an organism or community that the file does not name
Subsystem of TBepi3475_SEED_model (joshamilton/Hamilton_acI_2017), a genome-scale metabolic model of an organism or community that the file does not name. It holds 37 reactions and 23 genes.
The model file names no subsystems; reactions are grouped by the subsystem or pathway that their identifiers have in BiGG, VMH, KEGG or MetaCyc, so a group may be only a fragment of its pathway.

1. Xanthosine:orthophosphate ribosyltransferase (rxn01649_c0), EC 2.4.2.1
   H+ + Xanthosine + Phosphate <=> Ribose 1-phosphate + XAN  (cytosol_0)
   Genes: TBepi3475_CDS_1179

2. XMP:pyrophosphate phosphoribosyltransferase (rxn01544_c0), EC 2.4.2.22
   XAN + PRPP => XMP + PPi  (cytosol_0)
   Genes: TBepi3475_CDS_1592

3. Xanthosine-5'-phosphate:L-glutamine amido-ligase (AMP-forming) (rxn00917_c0), EC 6.3.5.2
   ATP + XMP + H2O + L-Glutamine => H+ + AMP + GMP + PPi + L-Glutamate  (cytosol_0)
   Genes: TBepi3475_CDS_1164

4. ATP:(d)GMP phosphotransferase (rxn00239_c0), EC 2.7.4.8
   ATP + GMP <=> ADP + GDP  (cytosol_0)
   Genes: TBepi3475_CDS_1376

5. Adenosine:orthophosphate ribosyltransferase (rxn01138_c0), EC 2.4.2.1
   H+ + Adenosine + Phosphate <=> Ribose 1-phosphate + Adenine  (cytosol_0)
   Genes: TBepi3475_CDS_1179

6. AMP:pyrophosphate phosphoribosyltransferase (rxn00139_c0), EC 2.4.2.7
   Adenine + PRPP => AMP + PPi  (cytosol_0)
   Genes: TBepi3475_CDS_1819

7. Deoxyadenosine:orthophosphate ribosyltransferase (rxn01859_c0), EC 2.4.2.4
   Deoxyadenosine + H+ + Phosphate <=> Adenine + deoxyribose-1-phosphate  (cytosol_0)
   Genes: TBepi3475_CDS_1179

8. Deoxyguanosine:orthophosphate ribosyltransferase (rxn01446_c0), EC 2.4.2.4
   H+ + Phosphate + Deoxyguanosine <=> Guanine + deoxyribose-1-phosphate  (cytosol_0)
   Genes: TBepi3475_CDS_1179

9. GMP:pyrophosphate phosphoribosyltransferase (rxn00915_c0), EC 2.4.2.7
   Guanine + PRPP => GMP + PPi  (cytosol_0)
   Genes: TBepi3475_CDS_1592

10. guanosine:orthophosphate ribosyltransferase (rxn01548_c0), EC 2.4.2.15
   H+ + Phosphate + Guanosine <=> Ribose 1-phosphate + Guanine  (cytosol_0)
   Genes: TBepi3475_CDS_1179

11. inosine:orthophosphate ribosyltransferase (rxn01358_c0), EC 2.4.2.15
   Inosine + H+ + Phosphate <=> Ribose 1-phosphate + HYXN  (cytosol_0)
   Genes: TBepi3475_CDS_1179

12. IMP:pyrophosphate phosphoribosyltransferase (rxn00836_c0), EC 2.4.2.8
   HYXN + PRPP => IMP + PPi  (cytosol_0)
   Genes: TBepi3475_CDS_1592

13. IMP 1,2-hydrolase (decyclizing) (rxn00832_c0), EC 3.5.4.10
   IMP + H2O <=> FAICAR  (cytosol_0)
   Genes: TBepi3475_CDS_1117 and TBepi3475_CDS_1117

14. 10-Formyltetrahydrofolate:5'-phosphoribosyl-5-amino-4- (rxn03137_c0), EC 2.1.2.3
   10-Formyltetrahydrofolate + AICAR <=> Tetrahydrofolate + FAICAR  (cytosol_0)
   Genes: TBepi3475_CDS_1117 and TBepi3475_CDS_1117

15. 10-Formyltetrahydrofolate:5'-phosphoribosylglycinamide (rxn03004_c0), EC 2.1.2.2
   10-Formyltetrahydrofolate + GAR <=> H+ + Tetrahydrofolate + N-Formyl-GAR  (cytosol_0)
   Genes: TBepi3475_CDS_1118 or TBepi3475_CDS_1171

16. 5'-Phosphoribosylformylglycinamide:L-glutamine amido-ligase (rxn03084_c0), EC 6.3.5.3
   ATP + H2O + L-Glutamine + N-Formyl-GAR => H+ + 5'-Phosphoribosylformylglycinamidine + Phosphate + L-Glutamate + ADP  (cytosol_0)
   Genes: TBepi3475_CDS_1155 and unknown gene and TBepi3475_CDS_1154

17. 2-(Formamido)-N1-(5-phosphoribosyl)acetamidine cyclo-ligase (rxn02937_c0), EC 6.3.3.1
   ATP + 5'-Phosphoribosylformylglycinamidine <=> H+ + Phosphate + ADP + AIR  (cytosol_0)
   Genes: TBepi3475_CDS_963

18. Deoxyinosine:orthophosphate ribosyltransferase (rxn01985_c0), EC 2.4.2.4
   H+ + Deoxyinosine + Phosphate <=> HYXN + deoxyribose-1-phosphate  (cytosol_0)
   Genes: TBepi3475_CDS_1179

19. ATP:GTP 3'-pyrophosphotransferase (rxn00303_c0), EC 2.7.6.5
   ATP + GTP <=> AMP + Guanosine 5'-triphosphate,3'-diphosphate  (cytosol_0)
   Genes: TBepi3475_CDS_1136 or TBepi3475_CDS_1120

20. ATP:AMP phosphotransferase (rxn01127_c0), EC 2.7.4.3
   dAMP + ATP <=> dADP + ADP  (cytosol_0)
   Genes: TBepi3475_CDS_1926

21. ATP:nucleoside-diphosphate phosphatransferase (rxn00839_c0), EC 2.7.4.6
   ATP + dADP <=> dATP + ADP  (cytosol_0)
   Genes: TBepi3475_CDS_1480

22. ATP:adenosine 5'-phosphotransferase (rxn00134_c0), EC 2.7.1.20
   ATP + Adenosine <=> AMP + ADP  (cytosol_0)
   Genes: TBepi3475_CDS_1489

23. 1-(5-Phosphoribosyl)-5-amino-4-carboxyimidazole:L-aspartate ligase (rxn03147_c0), EC 6.3.2.6
   5'-Phosphoribosyl-4-carboxy-5-aminoimidazole + ATP + L-Aspartate => 2 H+ + Phosphate + ADP + SAICAR  (cytosol_0)
   Genes: TBepi3475_CDS_1156

24. 1-(5'-Phosphoribosyl)-5-amino-4-(N-succinocarboxamide)-imidazole (rxn03136_c0), EC 4.3.2.2
   SAICAR <=> AICAR + Fumarate  (cytosol_0)
   Genes: TBepi3475_CDS_1157

25. N6-(1,2-Dicarboxyethyl)AMP AMP-lyase (rxn00800_c0), EC 4.3.2.2
   Adenylosuccinate <=> AMP + Fumarate  (cytosol_0)
   Genes: TBepi3475_CDS_1157

26. ATP:nucleoside-diphosphate phosphatransferase (rxn00515_c0), EC 2.7.4.6
   ATP + IDP <=> ITP + ADP  (cytosol_0)
   Genes: TBepi3475_CDS_1480

27. 5-Phosphoribosylamine:pyrophosphate phosphoribosyltransferase (rxn00790_c0), EC 2.4.2.14
   H2O + L-Glutamine + PRPP => 5-Phosphoribosylamine + PPi + L-Glutamate  (cytosol_0)
   Genes: TBepi3475_CDS_962

28. 5-Phospho-D-ribosylamine:glycine ligase (ADP-forming) (rxn02895_c0), EC 6.3.4.13
   ATP + 5-Phosphoribosylamine + Glycine => H+ + GAR + Phosphate + ADP  (cytosol_0)
   Genes: TBepi3475_CDS_1163

29. ATP:AMP phosphotransferase (rxn00097_c0), EC 2.7.4.3
   AMP + ATP <=> 2 ADP  (cytosol_0)
   Genes: TBepi3475_CDS_1926

30. 1-(5-Phospho-D-ribosyl)-5-amino-4-imidazolecarboxylate carboxy-lyase (rxn02938_c0), EC 4.1.1.21
   5'-Phosphoribosyl-4-carboxy-5-aminoimidazole + H+ => CO2 + AIR  (cytosol_0)
   Genes: TBepi3475_CDS_1185 or TBepi3475_CDS_1186

31. ATP:(d)GMP phosphotransferase (rxn01509_c0), EC 2.7.4.8
   dGMP + ATP <=> dGDP + ADP  (cytosol_0)
   Genes: TBepi3475_CDS_1376

32. ATP:nucleoside-diphosphate phosphatransferase (rxn01353_c0), EC 2.7.4.6
   ATP + dGDP <=> dGTP + ADP  (cytosol_0)
   Genes: TBepi3475_CDS_1480

33. dGTP triphosphohydrolase (rxn01352_c0), EC 3.1.5.1
   dGTP + H2O <=> H+ + Deoxyguanosine + Triphosphate  (cytosol_0)
   Genes: TBepi3475_CDS_1339

34. ATP:nucleoside-diphosphate phosphatransferase (rxn00237_c0), EC 2.7.4.6
   ATP + GDP <=> GTP + ADP  (cytosol_0)
   Genes: TBepi3475_CDS_1480

35. ATP phosphohydrolase (protein-secreting) (rxn00062_c0), EC 3.6.3.50
   ATP + H2O => H+ + Phosphate + ADP  (cytosol_0)
   Genes: unknown gene

36. rxn04457 (rxn04457_c0)
   H+ + 5-Hydroxy-2-oxo-4-ureido-2,5-dihydro-1H-imidazole-5-carboxylate => CO2 + (R)-Allantoin  (cytosol_0)
   Genes: unknown gene

37. rxn04456 (rxn04456_c0), EC 4.1.1.-
   H+ + 5-Hydroxy-2-oxo-4-ureido-2,5-dihydro-1H-imidazole-5-carboxylate => Allantoin + CO2  (cytosol_0)
   Genes: unknown gene